One subsystem of 151 (SBRG/bigg_models), a genome-scale metabolic model of an organism or community that the file does not name: 56 reactions and 43 genes.

1. Core oligosaccharide lipid A transport via ABC system (periplasm)
   core oligosaccharide lipid A [cytosol] + H2O [cytosol] + ATP [cytosol] → Phosphate [cytosol] + core oligosaccharide lipid A [periplasm] + ADP [cytosol] + H+ [cytosol]
   Genes: ECW_m1024

2. Lipid A core kinase (periplasm)
   Undecaprenyl diphosphate + core oligosaccharide lipid A → core oligosaccharide lipid A diphosphate + Undecaprenyl phosphate  (periplasm)
   Genes: ECW_m2376

3. Core oligosaccharide lipid A diphosphate transport via ABC system (periplasm to extracellular)
   core oligosaccharide lipid A diphosphate [periplasm] + H2O [cytosol] + ATP [cytosol] → Phosphate [cytosol] + core oligosaccharide lipid A diphosphate [extracellular] + ADP [cytosol] + H+ [cytosol]
   Genes: ECW_m3472 and ECW_m3473 and ECW_m3471 and ECW_m4621 and ECW_m4622

4. Undecaprenyl phosphate transport (cytoplasm to periplasm)
   Undecaprenyl phosphate [periplasm] → Undecaprenyl phosphate [cytosol]

5. Undecaprenyl phosphate-L-Ara4FN transferase
   uridine 5''-diphospho-{beta}-4-deoxy-4-formamido-L-arabinose + Undecaprenyl phosphate → undecaprenyl phosphate-4-amino-4-formyl-L-arabinose + UDP  (cytosol)
   Genes: ECW_m2445

6. Undecaprenyl phosphate-L-Ara4FN formylase
   H2O + undecaprenyl phosphate-4-amino-4-formyl-L-arabinose → undecaprenyl phosphate-4-amino-4-deoxy-L-arabinose + Formate  (cytosol)
   Genes: ECW_m2447

7. Transport (cytoplasm to periplasm)
   undecaprenyl phosphate-4-amino-4-deoxy-L-arabinose [cytosol] → undecaprenyl phosphate-4-amino-4-deoxy-L-arabinose [periplasm]
   Genes: ECW_m2449 and ECW_m2450

8. LA4NTpp
   undecaprenyl phosphate-4-amino-4-deoxy-L-arabinose + core oligosaccharide lipid A → 4-Amino-4-deoxy-L-arabinose modified core oligosaccharide lipid A + Undecaprenyl phosphate  (periplasm)
   Genes: ECW_m2448

9. Arabinose modified core oligosaccharide lipid A transport via ABC system (periplasm to extracellular)
   H2O [cytosol] + 4-Amino-4-deoxy-L-arabinose modified core oligosaccharide lipid A [periplasm] + ATP [cytosol] → Phosphate [cytosol] + 4-Amino-4-deoxy-L-arabinose modified core oligosaccharide lipid A [extracellular] + ADP [cytosol] + H+ [cytosol]
   Genes: ECW_m3472 and ECW_m3473 and ECW_m3471 and ECW_m4621 and ECW_m4622

10. Core oligosaccharide lipid A transport via ABC system (periplasm to extracellular)
   H2O [cytosol] + core oligosaccharide lipid A [periplasm] + ATP [cytosol] → core oligosaccharide lipid A [extracellular] + Phosphate [cytosol] + H+ [cytosol] + ADP [cytosol]
   Genes: ECW_m3472 and ECW_m3473 and ECW_m3471 and ECW_m4621 and ECW_m4622

11. Core oligosaccharide lipid A:hexadecanoate transferase (n-C16:0) (extracellular membrane)
   Hexadecanoate (n-C16:0) + H+ + core oligosaccharide lipid A → H2O + hepta-acylated core oligosaccharide lipid A (E. coli)  (extracellular)
   Genes: ECW_m0677

12. Enterobacterial common antigen (x4) core oligosaccharide lipid A transport via ABC system (periplasm to extracellular)
   H2O [cytosol] + (enterobacterial common antigen)x4 core oligosaccharide lipid A [periplasm] + ATP [cytosol] → Phosphate [cytosol] + (enterobacterial common antigen)x4 core oligosaccharide lipid A [extracellular] + ADP [cytosol] + H+ [cytosol]
   Genes: ECW_m3472 and ECW_m3473 and ECW_m3471 and ECW_m4621 and ECW_m4622

13. Enterobacterial common antigen transferase (flippase, cytoplasm to periplasm)
   Undecaprenyl-diphospho N-acetylglucosamine-N-acetylmannosaminuronate-N-acetamido-4,6-dideoxy-D-galactose [cytosol] → Undecaprenyl-diphospho N-acetylglucosamine-N-acetylmannosaminuronate-N-acetamido-4,6-dideoxy-D-galactose [periplasm]
   Genes: ECW_m4090

14. Enterobacterial common antigen polymerase (periplasm)
   2 Undecaprenyl-diphospho N-acetylglucosamine-N-acetylmannosaminuronate-N-acetamido-4,6-dideoxy-D-galactose → (enterobacterial common antigen)x2 undecaprenyl-diphosphate + Undecaprenyl diphosphate + H+  (periplasm)
   Genes: ECW_m4092 and ECW_m4083

15. Enterobacterial common antigen polymerase (periplasm)
   Undecaprenyl-diphospho N-acetylglucosamine-N-acetylmannosaminuronate-N-acetamido-4,6-dideoxy-D-galactose + (enterobacterial common antigen)x2 undecaprenyl-diphosphate → H+ + Undecaprenyl diphosphate + (enterobacterial common antigen)x3 undecaprenyl-diphosphate  (periplasm)
   Genes: ECW_m4092 and ECW_m4083

16. Enterobacterial common antigen polymerase (periplasm)
   Undecaprenyl-diphospho N-acetylglucosamine-N-acetylmannosaminuronate-N-acetamido-4,6-dideoxy-D-galactose + (enterobacterial common antigen)x3 undecaprenyl-diphosphate → H+ + Undecaprenyl diphosphate + (enterobacterial common antigen)x4 undecaprenyl-diphosphate  (periplasm)
   Genes: ECW_m4092 and ECW_m4083

17. Glucosyltransferase I (LPS core synthesis)
   UDPglucose + inner core oligosaccharide lipid A (E coli) → glucosyl-inner core oligosaccharide lipid A + H+ + UDP  (cytosol)
   Genes: ECW_m3907

18. KDO(2)-lipid IV A transport via ABC system (periplasm to extracellular)
   KDO(2)-lipid IV(A) [periplasm] + H2O [cytosol] + ATP [cytosol] → H+ [cytosol] + Phosphate [cytosol] + ADP [cytosol] + KDO(2)-lipid IV(A) [extracellular]
   Genes: ECW_m3472 and ECW_m3473 and ECW_m3471 and ECW_m4621 and ECW_m4622

19. 3-deoxy -D-manno-octulosonic -acid 8-phosphate synthase, EC 2.5.1.55
   H2O + Phosphoenolpyruvate + D-Arabinose 5-phosphate → 3-Deoxy-D-manno-octulosonate 8-phosphate + Phosphate  (cytosol)
   Genes: ECW_m1301

20. 3-deoxy-manno-octulosonate-8-phosphatase, EC 3.1.3.45
   H2O + 3-Deoxy-D-manno-octulosonate 8-phosphate → 3-Deoxy-D-manno-2-octulosonate + Phosphate  (cytosol)
   Genes: ECW_m3470

21. 3-deoxy-manno-octulosonate cytidylyltransferase, EC 2.7.7.38
   CTP + 3-Deoxy-D-manno-2-octulosonate → Diphosphate + CMP-3-deoxy-D-manno-octulosonate  (cytosol)
   Genes: ECW_m1028

22. 3-deoxy-D-manno-octulosonic acid transferase, EC 2.4.99.12
   CMP-3-deoxy-D-manno-octulosonate + 2,3,2'3'-Tetrakis(beta-hydroxymyristoyl)-D-glucosaminyl-1,6-beta-D-glucosamine 1,4'-bisphosphate → CMP + H+ + KDO-lipid IV(A)  (cytosol)
   Genes: ECW_m3909

23. 3-deoxy-D-manno-octulosonic acid transferase, EC 2.4.99.13
   CMP-3-deoxy-D-manno-octulosonate + KDO-lipid IV(A) → CMP + KDO(2)-lipid IV(A) + H+  (cytosol)
   Genes: ECW_m3909

24. Endotoxin Synthesis (lauroyl transferase), EC 2.3.1.241
   Dodecanoyl-ACP (n-C12:0ACP) + KDO(2)-lipid IV(A) → acyl carrier protein + KDO(2)-lipid IV(A) with laurate  (cytosol)
   Genes: ECW_m1161

25. UDP-N-acetylglucosamine acyltransferase, EC 2.3.1.129
   (R)-3-Hydroxytetradecanoyl-[acyl-carrier protein] + UDP-N-acetyl-D-glucosamine ⇌ acyl carrier protein + UDP-3-O-(3-hydroxytetradecanoyl)-N-acetylglucosamine  (cytosol)
   Genes: ECW_m1202 and ECW_m0177

26. UDP-3-O-acetylglucosamine deacetylase, EC 3.5.1.108
   UDP-3-O-(3-hydroxytetradecanoyl)-N-acetylglucosamine + H2O → UDP-3-O-(3-hydroxytetradecanoyl)-D-glucosamine + Acetate  (cytosol)
   Genes: ECW_m0095

27. UDP-3-O-(3-hydroxymyristoyl)glucosamine acyltransferase, EC 2.3.1.191
   (R)-3-Hydroxytetradecanoyl-[acyl-carrier protein] + UDP-3-O-(3-hydroxytetradecanoyl)-D-glucosamine → acyl carrier protein + UDP-2,3-bis(3-hydroxytetradecanoyl)glucosamine + H+  (cytosol)
   Genes: ECW_m0175

28. Lipid A disaccaride synthase, EC 2.4.1.182
   2,3-Bis(3-hydroxytetradecanoyl)-beta-D-glucosaminyl 1-phosphate + UDP-2,3-bis(3-hydroxytetradecanoyl)glucosamine → UDP + H+ + Lipid A Disaccharide  (cytosol)
   Genes: ECW_m0178

29. Tetraacyldisaccharide 4'kinase, EC 2.7.1.130
   ATP + Lipid A Disaccharide → 2,3,2'3'-Tetrakis(beta-hydroxymyristoyl)-D-glucosaminyl-1,6-beta-D-glucosamine 1,4'-bisphosphate + ADP + H+  (cytosol)
   Genes: ECW_m1025

30. UDP-sugar hydrolase, EC 3.6.1.54
   H2O + UDP-2,3-bis(3-hydroxytetradecanoyl)glucosamine → 2,3-Bis(3-hydroxytetradecanoyl)-beta-D-glucosaminyl 1-phosphate + UMP + 2 H+  (cytosol)
   Genes: ECW_m0595

31. Endotoxin Synthesis (myristoyl transferase), EC 2.3.1.243
   Myristoyl-ACP (n-C14:0ACP) + KDO(2)-lipid IV(A) with laurate → acyl carrier protein + KDO(2)-lipid (A)  (cytosol)
   Genes: ECW_m2030

32. Heptosyltransferase I (LPS core synthesis), EC 2.4
   ADP-L-glycero-D-manno-heptose + KDO(2)-lipid (A) → heptosyl-kdo2-lipidA + ADP + H+  (cytosol)
   Genes: ECW_m3899

33. Heptosyltransferase II (LPS core synthesis), EC 2
   heptosyl-kdo2-lipidA + ADP-L-glycero-D-manno-heptose → heptosyl-heptosyl-kdo2-lipidA + H+ + ADP  (cytosol)
   Genes: ECW_m3898

34. LPS heptose kinase I (LPS core synthesis)
   ATP + heptosyl-heptosyl-kdo2-lipidA → phospho-heptosyl-heptosyl-kdo2-lipidA + ADP + H+  (cytosol)
   Genes: ECW_m3906

35. Heptosyltransferase III (LPS core synthesis)
   phospho-heptosyl-heptosyl-kdo2-lipidA + ADP-L-glycero-D-manno-heptose → heptosyl-phospho-heptosyl-heptosyl-kdo2-lipidA + H+ + ADP  (cytosol)
   Genes: ECW_m3908

36. Lipid A transport via ABC system (periplasm)
   H2O [cytosol] + KDO(2)-lipid (A) [cytosol] + ATP [cytosol] → Phosphate [cytosol] + KDO(2)-lipid (A) [periplasm] + ADP [cytosol] + H+ [cytosol]
   Genes: ECW_m1024

37. Lipid A transport via ABC system (periplasm to extracellular)
   H2O [cytosol] + ATP [cytosol] + KDO(2)-lipid (A) [periplasm] → KDO(2)-lipid (A) [extracellular] + Phosphate [cytosol] + H+ [cytosol] + ADP [cytosol]
   Genes: ECW_m3472 and ECW_m3473 and ECW_m3471 and ECW_m4621 and ECW_m4622

38. Lipid A:hexadecanoate transferase (n-C16:0) (extracellular membrane)
   Hexadecanoate (n-C16:0) + H+ + KDO(2)-lipid (A) → hepta-acylated KDO(2)-lipid (A) + H2O  (extracellular)
   Genes: ECW_m0677

39. Phosphoethanolamine transferase (c-C16:1)
   KDO(2)-lipid (A) + phosphatidylethanolamine (dihexadec-9enoyl, n-C16:1) → phosphoethanolamine KDO(2)-lipid (A) + 1,2-Diacyl-sn-glycerol (dihexadec-9-enoyl, n-C16:1)  (periplasm)
   Genes: ECW_m3813

40. Phosphoethanolamine lipid A transport via ABC system (periplasm to extracellular)
   H2O [cytosol] + phosphoethanolamine KDO(2)-lipid (A) [periplasm] + ATP [cytosol] → Phosphate [cytosol] + phosphoethanolamine KDO(2)-lipid (A) [extracellular] + H+ [cytosol] + ADP [cytosol]
   Genes: ECW_m3472 and ECW_m3473 and ECW_m3471 and ECW_m4621 and ECW_m4622

41. Phosphoethanolamine transferase (c-C16:1)
   phosphatidylethanolamine (dioctadec-11-enoyl, n-C18:1) + KDO(2)-lipid (A) → 1,2-Diacyl-sn-glycerol (dioctadec-11-enoyl, n-C18:1) + phosphoethanolamine KDO(2)-lipid (A)  (periplasm)
   Genes: ECW_m3813

42. Endotoxin Synthesis (palmitoleoyl ACP)
   cis-hexadec-9-enoyl-[acyl-carrier protein] (n-C16:1) + KDO(2)-lipid IV(A) → acyl carrier protein + KDO(2)-lipid IV(A) with palmitoleoyl  (cytosol)
   Genes: ECW_m2611

43. Endotoxin Synthesis (myristoyl transferase)
   Myristoyl-ACP (n-C14:0ACP) + KDO(2)-lipid IV(A) with palmitoleoyl → acyl carrier protein + cold adapted KDO(2)-lipid (A)  (cytosol)
   Genes: ECW_m2030

44. Lipid (cold) A transport via ABC system (periplasm)
   cold adapted KDO(2)-lipid (A) [cytosol] + H2O [cytosol] + ATP [cytosol] → H+ [cytosol] + Phosphate [cytosol] + ADP [cytosol] + cold adapted KDO(2)-lipid (A) [periplasm]
   Genes: ECW_m1024

45. Cold lipid A transport via ABC system (periplasm to extracellular)
   H2O [cytosol] + ATP [cytosol] + cold adapted KDO(2)-lipid (A) [periplasm] → Phosphate [cytosol] + cold adapted KDO(2)-lipid (A) [extracellular] + H+ [cytosol] + ADP [cytosol]
   Genes: ECW_m3472 and ECW_m3473 and ECW_m3471 and ECW_m4621 and ECW_m4622

46. O16 antigen (x4) core oligosaccharide lipid A transport via ABC system (periplasm to extracellular)
   H2O [cytosol] + (O16 antigen)x4 core oligosaccharide lipid A [periplasm] + ATP [cytosol] → Phosphate [cytosol] + (O16 antigen)x4 core oligosaccharide lipid A [extracellular] + ADP [cytosol] + H+ [cytosol]
   Genes: ECW_m3472 and ECW_m3473 and ECW_m3471 and ECW_m4621 and ECW_m4622

47. Rhamanosyl-N-acetylglucosamyl-undecaprenyl diphosphate O-acetyltransferase (LPS O16 antigen biosynthesis)
   rhamanosyl-N-acetylglucosamyl-undecaprenyl diphosphate + Acetyl-CoA → CoA + O-acetyl-rhamanosyl-N-acetylglucosamyl-undecaprenyl diphosphate  (cytosol)
   Genes: wbbJ

48. Glucosyltransferase II (LPS O16 antigen biosynthesis)
   galactofuranosyl-glucosyl-O-acetyl-rhamanosyl-N-acetylglucosamyl-undecaprenyl diphosphate + UDPglucose → H+ + O16 antigen undecaprenyl diphosphate + UDP  (cytosol)

49. Sedoheptulose 7-phosphate isomerase, EC 5.3.1.28
   Sedoheptulose 7-phosphate → D-Glycero-D-manno-heptose 7-phosphate  (cytosol)
   Genes: ECW_m0242

50. D-glycero-D-manno-heptose 7-phosphate kinase
   D-Glycero-D-manno-heptose 7-phosphate + ATP → D-Glycero-D-manno-heptose 1,7-bisphosphate + ADP + H+  (cytosol)
   Genes: ECW_m3319

51. D-glycero-D-manno-heptose 1,7-bisphosphate phosphatase
   H2O + D-Glycero-D-manno-heptose 1,7-bisphosphate → Phosphate + D-Glycero-D-manno-heptose 1-phosphate  (cytosol)
   Genes: ECW_m0197

52. D-glycero-D-manno-hepose 1-phosphate adenyltransferase, EC 2.7.7.70
   ATP + H+ + D-Glycero-D-manno-heptose 1-phosphate → Diphosphate + ADP-D-glycero-D-manno-heptose  (cytosol)
   Genes: ECW_m3319

53. ADP-D-glycero-D-manno-heptose epimerase, EC 5.1.3.20
   ADP-D-glycero-D-manno-heptose → ADP-L-glycero-D-manno-heptose  (cytosol)
   Genes: ECW_m3897

54. UDP-glucuronate C-4'' decarboxylase, EC 1.1.1.305
   NAD+ + UDP-D-glucuronate → NADH + UDP-4-keto-pyranose + CO2  (cytosol)
   Genes: ECW_m2446

55. UDP-4''-ketopentose:UDP-4-amino-4-deoxy-L-arabinose aminotransferase, EC 2.6.1.87
   UDP-4-keto-pyranose + L-Glutamate ⇌ 2-Oxoglutarate + uridine 5''-diphospho-{beta}-4-deoxy-4-amino-L-arabinose  (cytosol)
   Genes: ECW_m2444

56. UDP-L-Ara4N formyltransferase, EC 2.1.2.13
   uridine 5''-diphospho-{beta}-4-deoxy-4-amino-L-arabinose + 10-Formyltetrahydrofolate → 5,6,7,8-Tetrahydrofolate + uridine 5''-diphospho-{beta}-4-deoxy-4-formamido-L-arabinose + H+  (cytosol)
   Genes: ECW_m2446

Subsystem: Lipopolysaccharide Biosynthesis / Recycling